Pathway: Glyoxylate and dicarboxylate metabolism - Xanthomonas sp. CPBF 426
KEGG pathway xaz00630
Organism: Xanthomonas sp. CPBF 426 (Prokaryotes > Bacteria > other Gammaproteobacteria > Xanthomonas)
Projected from a reference pathway through KEGG orthologs, so not all of it need apply to this organism.
Only part of this genome's gene assignments is listed here.
Class: Metabolism > Carbohydrate metabolism

Glyoxylate cycle (module M00012, complete in this genome)
1. Acetyl-CoA + Oxaloacetate <=> Citrate. Citrate + CoA <=> Acetyl-CoA + H2O + Oxaloacetate (R00351, EC 2.3.3.1, 2.3.3.5). Catalysed by citrate synthase: XSP_003114; 2-methylcitrate synthase: prpC (XSP_001119).
2. Citrate <=> cis-Aconitate. Citrate <=> cis-Aconitate + H2O (R01325, EC 4.2.1.3). Catalysed by aconitate hydratase 2 / 2-methylisocitrate dehydratase: acnB (XSP_001937); aconitate hydratase A / 2-methylisocitrate dehydratase: acnA (XSP_001934).
3. cis-Aconitate <=> Isocitrate. Isocitrate <=> cis-Aconitate + H2O (R01900, EC 4.2.1.3). Catalysed by aconitate hydratase 2 / 2-methylisocitrate dehydratase: acnB; aconitate hydratase A / 2-methylisocitrate dehydratase: acnA.
4. Isocitrate => Glyoxylate. Isocitrate <=> Succinate + Glyoxylate (R00479, EC 4.1.3.1). Catalysed by isocitrate/methylisocitrate lyase: aceA (XSP_000265).
5. Acetyl-CoA + Glyoxylate <=> (S)-Malate. (S)-Malate + CoA <=> Acetyl-CoA + H2O + Glyoxylate (R00472, EC 2.3.3.9). Catalysed by malate synthase: XSP_000264.
6. (S)-Malate <=> Oxaloacetate. Reaction R00342.

Further reactions
* Acetyl-CoA => Acetoacetyl-CoA. 2 Acetyl-CoA <=> CoA + Acetoacetyl-CoA (R00238, EC 2.3.1.9). Catalysed by acetyl-CoA C-acetyltransferase: XSP_000220.
* Hydrogen peroxide => Oxygen. 2 Hydrogen peroxide <=> Oxygen + 2 H2O (R00009, EC 1.11.1.6). Catalysed by catalase: XSP_003802.
* Glycine => Ammonia. Glycine + Tetrahydrofolate + NAD+ <=> 5,10-Methylenetetrahydrofolate + Ammonia + CO2 + NADH + H+ (R01221, EC 1.4.1.27). Catalysed by glycine cleavage system P protein (glycine dehydrogenase): gcvP (XSP_001201); dihydrolipoyl dehydrogenase: lpdA (XSP_001573), lpdA (XSP_003395); glycine cleavage system T protein (aminomethyltransferase): gcvT (XSP_002867); glycine cleavage system H protein: gcvH (XSP_002866).
* D-Glycerate => 2-Phospho-D-glycerate. D-Glycerate + ATP <=> 2-Phospho-D-glycerate + ADP (R08572, EC 2.7.1.165). Catalysed by glycerate 2-kinase: XSP_004116.
* Acetate => Acetyl-CoA. ATP + Acetate + CoA <=> AMP + Diphosphate + Acetyl-CoA (R00235, EC 6.2.1.1). Catalysed by acetyl-CoA synthetase: acs (XSP_003951).
* N-Formylderivatives => Formate. N-Formyl-L-glutamate + H2O <=> Formate + L-Glutamate (R00525, EC 3.5.1.68). Catalysed by N-formylglutamate deformylase: hutG (XSP_001666).
* N-Formylderivatives => Formate. 10-Formyltetrahydrofolate + H2O <=> Formate + Tetrahydrofolate (R00944, EC 3.5.1.10). Catalysed by formyltetrahydrofolate deformylase: purU (XSP_000333).

Modules complete in this genome
* Glyoxylate cycle (M00012)
* Glycine cleavage system (M00621)
